Pyruvate metabolism in Blochmannia endosymbiont of Camponotus (Colobopsis) obliquus
Subsystem of KBase model GCF_000973545.1, a genome-scale metabolic model of Blochmannia endosymbiont of Camponotus (Colobopsis) obliquus. It holds 4 reactions and 2 genes.
The model file names no subsystems; reactions are grouped by the subsystem or pathway that their identifiers have in BiGG, VMH, KEGG or MetaCyc, so a group may be only a fragment of its pathway.

reaction | equation | compartment | EC | gene rule | PMID
(R)-S-Lactoylglutathione hydrolase | H2O + (R)-S-Lactoylglutathione → GSH + H+ + D-Lactate | cytosol | 3.1.2.6 | BOBLI757_RS01110 | -
Pyruvate Oxidase (2) | H2O + 1.5 O2 + Phosphate + Pyruvate + H+ → CO2 + 2 H2O2 + Acetylphosphate | cytosol | - | - | -
(S)-Malate:NADP+ oxidoreductase(oxaloacetate-decarboxylating) | NADPH + CO2 + Pyruvate → NADP + L-Malate | cytosol | 1.1.1.40 | - | -
(S)-Malate:(acceptor) oxidoreductase | FAD + H+ + L-Malate ⇌ Oxaloacetate + FADH2 | cytosol | 1.1.5.4 | BOBLI757_RS02655 | -